One subsystem of . (ModelSEED/MicrobiomeNotebooks), a genome-scale metabolic model of Acidaminococcus intestini: 14 reactions and 21 genes.
The model file names no subsystems; reactions are grouped by the subsystem or pathway that their identifiers have in BiGG, VMH, KEGG or MetaCyc, so a group may be only a fragment of its pathway.

1. ATP:oxaloacetate carboxy-lyase (transphosphorylating;phosphoenolpyruvate-forming), EC 4.1.1.49
   ATP + Oxaloacetate → ADP + CO2 + Phosphoenolpyruvate  (cytosol)
   Genes: FCJLID_02280

2. ATP:pyruvate 2-O-phosphotransferase, EC 2.7.1.40
   ADP + Phosphoenolpyruvate + H+ → ATP + Pyruvate  (cytosol)
   Genes: FCJLID_03870

3. (S)-Lactate:NAD+ oxidoreductase, EC 1.1.1.27
   NAD + L-Lactate ⇌ NADH + Pyruvate + H+  (cytosol)
   Genes: FCJLID_02410 or FCJLID_07375 or FCJLID_10810 or FCJLID_07375

4. pyruvate:thiamin diphosphate acetaldehydetransferase (decarboxylating), EC 1.2.4.1, 2.2.1.6, 4.1.1.1
   Pyruvate + TPP + H+ → CO2 + 2-Hydroxyethyl-ThPP  (cytosol)
   Genes: FCJLID_00095 or FCJLID_00100

5. pyruvate:ferredoxin 2-oxidoreductase (CoA-acetylating), EC 1.2.7.-, 1.2.7.1
   CoA + Pyruvate + 2 Oxidizedferredoxin → CO2 + Acetyl-CoA + H+ + 2 Reducedferredoxin  (cytosol)
   Genes: FCJLID_03100 or FCJLID_04295 or FCJLID_03095 or FCJLID_04290 or FCJLID_03090 or FCJLID_04285

6. 2-phospho-D-glycerate hydro-lyase (phosphoenolpyruvate-forming), EC 4.2.1.11
   2-Phospho-D-glycerate ⇌ H2O + Phosphoenolpyruvate  (cytosol)
   Genes: FCJLID_04720

7. D-Glyceraldehyde-3-phosphate:NAD+ oxidoreductase(phosphorylating), EC 1.2.1.12, 1.2.1.59
   NAD + Phosphate + Glyceraldehyde3-phosphate ⇌ NADH + H+ + 1,3-Bisphospho-D-glycerate  (cytosol)
   Genes: FCJLID_04705

8. ATP:3-phospho-D-glycerate 1-phosphotransferase, EC 2.7.2.3
   ATP + 3-Phosphoglycerate ⇌ ADP + 1,3-Bisphospho-D-glycerate  (cytosol)
   Genes: FCJLID_04710

9. D-glyceraldehyde-3-phosphate aldose-ketose-isomerase, EC 5.3.1.1
   Glyceraldehyde3-phosphate ⇌ Glycerone-phosphate  (cytosol)
   Genes: FCJLID_04710

10. 2-Phospho-D-glycerate 2,3-phosphomutase, EC 5.4.2.1, 5.4.2.11, 5.4.2.12
   2-Phospho-D-glycerate ⇌ 3-Phosphoglycerate  (cytosol)
   Genes: FCJLID_07250 or FCJLID_04715

11. Ethanol:NAD+ oxidoreductase, EC 1.1.1.1, 1.1.1.71
   NAD + Ethanol ⇌ NADH + H+ + Acetaldehyde  (cytosol)
   Genes: FCJLID_01470

12. Acetaldehyde:NAD+ oxidoreductase, EC 1.2.1.3, 1.2.1.5
   H2O + NAD + Acetaldehyde → NADH + Acetate + 2 H+  (cytosol)
   Genes: FCJLID_01470 or FCJLID_03570 or FCJLID_10540

13. Acetaldehyde:NADP+ oxidoreductase, EC 1.2.1.3, 1.2.1.4, 1.2.1.5
   H2O + NADP + Acetaldehyde → NADPH + Acetate + 2 H+  (cytosol)
   Genes: FCJLID_03570

14. alpha-D-Glucose 1-phosphate 1,6-phosphomutase, EC 5.4.2.2, 5.4.2.5
   D-glucose-6-phosphate → Glucose-1-phosphate  (cytosol)

Subsystem: Glycolysis / Gluconeogenesis